Pathway: Metabolic pathways - Geotrypetes seraphini (Gaboon caecilian) (part 11 of 13)
KEGG pathway gsh01100
Organism: Geotrypetes seraphini (Gaboon caecilian) (Eukaryotes > Animals > Amphibians > Gymnophiona)
The steps and any description are KEGG's general ones. This genome's genes are matched to them by orthology.

[Further reactions]
* GD3 <=> GD2. UDP-N-acetyl-D-galactosamine + GD3 <=> UDP + GD2 (R05946, EC 2.4.1.92). Catalysed by (N-Acetylneuraminyl)-galactosylglucosylceramide N-acetylgalactosaminyltransferase: B4GALNT1.
* GD2 <=> GD1b. UDP-D-galactose + GD2 <=> UDP + GD1b (R05948, EC 2.4.1.62). Catalysed by ganglioside galactosyltransferase: 117349829, 117350570.
* GD1b <=> GT1b. CMP-N-acetylneuraminate + GD1b <=> CMP + GT1b (R05949, EC 2.4.3.2). Catalysed by beta-galactoside alpha-2,3-sialyltransferase (sialyltransferase 4A): ST3GAL1; beta-galactoside alpha-2,3-sialyltransferase (sialyltransferase 4B): ST3GAL2.
* GT1b <=> GQ1b. CMP-N-acetylneuraminate + GT1b <=> CMP + GQ1b (R05950, EC 2.4.99.-). Catalysed by alpha-N-acetyl-neuraminate alpha-2,8-sialyltransferase (sialyltransferase 8E): ST8SIA5.
* GT3 <=> GT2. UDP-N-acetyl-D-galactosamine + GT3 <=> UDP + GT2 (R05952, EC 2.4.1.92). Catalysed by (N-Acetylneuraminyl)-galactosylglucosylceramide N-acetylgalactosaminyltransferase: B4GALNT1.
* GT2 <=> GT1c. UDP-D-galactose + GT2 <=> UDP + GT1c (R05953, EC 2.4.1.62). Catalysed by ganglioside galactosyltransferase: 117349829, 117350570.
* Choline phosphate <=> Choline. Choline phosphate + H2O <=> Choline + Orthophosphate (R06871, EC 3.1.3.75). Catalysed by phosphoethanolamine/phosphocholine phosphatase: PHOSPHO1 (117347075).
* Phosphatidylethanolamine <=> Phosphatidate. Phosphatidylethanolamine + H2O <=> Ethanolamine + Phosphatidate (R02051, EC 3.1.4.4). Catalysed by phospholipase D1/2: PLD2, PLD1; phospholipase D3/4: PLD4, 117366146, PLD3.
* Phosphatidylethanolamine <=> Phosphatidylserine. Phosphatidylethanolamine + L-Serine <=> Phosphatidylserine + Ethanolamine (R07376, EC 2.7.8.29). Catalysed by phosphatidylserine synthase 2: PTDSS2 (117352031).
* CDP-diacylglycerol <=> Phosphatidylglycerophosphate. CDP-diacylglycerol + sn-Glycerol 3-phosphate <=> CMP + Phosphatidylglycerophosphate (R01801, EC 2.7.8.5). Catalysed by CDP-diacylglycerol---glycerol-3-phosphate 3-phosphatidyltransferase: PGS1 (117367548).
* CDP-diacylglycerol + Phosphatidylglycerol <=> Cardiolipin. Phosphatidylglycerol + CDP-diacylglycerol <=> Cardiolipin + CMP (R02030, EC 2.7.8.41). Catalysed by cardiolipin synthase (CMP-forming): CRLS1 (117357069).
* D-Glucose 6-phosphate <=> D-Glucose. ATP + D-Glucose <=> ADP + D-Glucose 6-phosphate (R00299, EC 2.7.1.1, 2.7.1.2). Catalysed by hexokinase: 117359534, 117359850, HK2; glucokinase: GCK.
* D-Glucose 6-phosphate <=> D-Glucose. D-Glucose 6-phosphate + H2O <=> D-Glucose + Orthophosphate (R00303, EC 3.1.3.9). Catalysed by glucose-6-phosphatase: 117347676, 117347737, G6PC3.
* D-Glucose 6-phosphate <=> D-Fructose 6-phosphate (R00771, EC 5.3.1.9). Catalysed by glucose-6-phosphate isomerase: GPI.
* D-Glucose 6-phosphate <=> 1D-myo-Inositol 3-phosphate (R07324, EC 5.5.1.4). Catalysed by myo-inositol-1-phosphate synthase: ISYNA1 (117365906).
* D-Ornithine <=> 5-Amino-2-oxopentanoic acid. D-Ornithine + H2O + Oxygen <=> 5-Amino-2-oxopentanoic acid + Ammonia + Hydrogen peroxide (R02457, EC 1.4.3.3). Catalysed by D-amino-acid oxidase: DAO.
* Lactosylceramide <=> Glucosylceramide. Lactosylceramide + H2O <=> Glucosylceramide + D-Galactose (R03355, EC 3.2.1.23). Catalysed by beta-galactosidase: 117353909.
* Lactosylceramide <=> GA2. UDP-N-acetyl-D-galactosamine + Lactosylceramide <=> UDP + GA2 (R05938, EC 2.4.1.92). Catalysed by (N-Acetylneuraminyl)-galactosylglucosylceramide N-acetylgalactosaminyltransferase: B4GALNT1.
* GA2 <=> Asialo-GM1. UDP-D-galactose + GA2 <=> UDP + Asialo-GM1 (R05956, EC 2.4.1.62). Catalysed by ganglioside galactosyltransferase: 117349829, 117350570.
* Asialo-GM1 <=> GM1b. CMP-N-acetylneuraminate + Asialo-GM1 <=> CMP + GM1b (R05957, EC 2.4.3.2). Catalysed by beta-galactoside alpha-2,3-sialyltransferase (sialyltransferase 4A): ST3GAL1; beta-galactoside alpha-2,3-sialyltransferase (sialyltransferase 4B): ST3GAL2.
* GM1b <=> GD1c. CMP-N-acetylneuraminate + GM1b <=> CMP + GD1c (R05958). Catalysed by alpha-N-acetyl-neuraminate alpha-2,8-sialyltransferase (sialyltransferase 8E): ST8SIA5.
* Lactosylceramide <=> Lactosylceramide sulfate. 3'-Phosphoadenylyl sulfate + Lactosylceramide <=> Adenosine 3',5'-bisphosphate + Lactosylceramide sulfate (R12960, EC 2.8.2.11). Catalysed by galactosylceramide sulfotransferase: GAL3ST1.
* Lactosylceramide sulfate <=> Gangliotriaosylceramide-II3 sulfate. UDP-N-acetyl-D-galactosamine + Lactosylceramide sulfate <=> UDP + Gangliotriaosylceramide-II3 sulfate (R12962, EC 2.4.1.92). Catalysed by (N-Acetylneuraminyl)-galactosylglucosylceramide N-acetylgalactosaminyltransferase: B4GALNT1.
* Lactosylceramide sulfate <=> Gangliotriaosylceramide-II3 sulfate. Gangliotriaosylceramide-II3 sulfate + H2O <=> Lactosylceramide sulfate + N-Acetyl-D-galactosamine (R12963, EC 3.2.1.52). Catalysed by hexosaminidase: HEXA, HEXB.
* Lactosylceramide <=> Lactosylceramide sulfate. Lactosylceramide sulfate + H2O <=> Lactosylceramide + Sulfate (R12961, EC 3.1.6.8). Catalysed by arylsulfatase A: ARSA.
* Glutathione <=> Cys-Gly. Glutathione + H2O <=> Cys-Gly + L-Glutamate (R00494, EC 3.4.19.13). Catalysed by gamma-glutamyltranspeptidase / glutathione hydrolase: GGT7 (117345875), GGT6 (117352672), 117366595; gamma-glutamyltranspeptidase / glutathione hydrolase / leukotriene-C4 hydrolase: GGT5 (117364648), GGT1 (117365726).
* Cys-Gly <=> Glycine + L-Cysteine. Cys-Gly + H2O <=> L-Cysteine + Glycine (R00899, EC 3.4.11.1, 3.4.11.2). Catalysed by aminopeptidase N: ANPEP (117347960), 117347961; cytosol aminopeptidase: LAP3 (117362407).
* Glutathione <=> (5-L-Glutamyl)-L-amino acid. Glutathione + L-Amino acid <=> Cys-Gly + (5-L-Glutamyl)-L-amino acid (R01262, EC 2.3.2.2). Catalysed by gamma-glutamyltranspeptidase / glutathione hydrolase: GGT7, GGT6, 117366595; gamma-glutamyltranspeptidase / glutathione hydrolase / leukotriene-C4 hydrolase: GGT5, GGT1.
* (5-L-Glutamyl)-L-amino acid <=> 5-Oxoproline. (5-L-Glutamyl)-L-amino acid <=> 5-Oxoproline + L-Amino acid (R03749, EC 4.3.2.9). Catalysed by gamma-glutamylcyclotransferase: GGCT.
* Glutathione <=> R-S-Glutathione. RX + Glutathione <=> Halide + R-S-Glutathione (R03522, EC 2.5.1.18). Catalysed by glutathione S-transferase: 117345790, 117347504, MGST2 (117352686), 117357414, 117358046, GSTO1 (117359622), 117359623, MGST1 (117363293), GSTT2B (117364422), 117364495, MGST3 (117368092); glutathione S-transferase kappa 1: GSTK1 (117350840); glutathione S-transferase P: 117348114, GSTP1 (117348351), 117348632, 117348633, 117348634, 117348635, 117348695; glutathione transferase: LANCL1 (117361004).
* R-S-Glutathione <=> R-S-Cysteinylglycine. R-S-Glutathione + H2O <=> R-S-Cysteinylglycine + L-Glutamate (R03916, EC 2.3.2.2). Catalysed by gamma-glutamyltranspeptidase / glutathione hydrolase: GGT7, GGT6, 117366595; gamma-glutamyltranspeptidase / glutathione hydrolase / leukotriene-C4 hydrolase: GGT5, GGT1.
* R-S-Cysteinylglycine <=> S-Substituted L-cysteine. R-S-Cysteinylglycine + H2O <=> S-Substituted L-cysteine + Glycine (R04951, EC 3.4.11.1, 3.4.11.2). Catalysed by aminopeptidase N: ANPEP, 117347961; cytosol aminopeptidase: LAP3.
* S-Substituted L-cysteine <=> S-Substituted N-acetyl-L-cysteine. Acetyl-CoA + S-Substituted L-cysteine <=> CoA + S-Substituted N-acetyl-L-cysteine (R04950, EC 2.3.1.80). Catalysed by N-acetyltransferase 8: 117364626, 117364633, 117364641.
* Glutathione disulfide <=> Glutathione. 2 Glutathione + NADP+ <=> Glutathione disulfide + NADPH + H+ (R00115, EC 1.8.1.7). Catalysed by glutathione reductase (NADPH): GSR (117346244).
* Glutathione <=> 5-Oxoproline + Cys-Gly. Glutathione <=> Cys-Gly + 5-Oxoproline (R11861, EC 4.3.2.7). Catalysed by glutathione-specific gamma-glutamylcyclotransferase: CHAC2 (117357664), CHAC1 (117363333).
* Glutathione disulfide <=> Glutathione. Hydrogen peroxide + 2 Glutathione <=> Glutathione disulfide + 2 H2O (R00274, EC 1.11.1.9). Catalysed by glutathione peroxidase: GPX7 (117346859), GPX1 (117351089), GPX3 (117351505), GPX8 (117354237), GPX2 (117364145).
* Glutathione disulfide <=> Glutathione. Insulin + 2 Glutathione <=> Reduced insulin + Glutathione disulfide (R02824, EC 1.8.4.2). Catalysed by protein-disulfide reductase (glutathione): TXNDC12 (117346852).
* Glutathione disulfide <=> Glutathione. Lipid hydroperoxide + 2 Glutathione <=> Lipid + Glutathione disulfide + 2 H2O (R03167, EC 1.11.1.12). Catalysed by phospholipid-hydroperoxide glutathione peroxidase: GPX4 (117365837).
* Glutathione disulfide <=> Glutathione. Protein dithiol + Glutathione disulfide <=> Protein disulfide + 2 Glutathione (R03915, EC 1.8.4.2). Catalysed by protein-disulfide reductase (glutathione): TXNDC12.
* Glutathione disulfide <=> Glutathione. 2 Glutathione + ROOH <=> Glutathione disulfide + H2O + ROH (R12578, EC 1.11.1.27). Catalysed by peroxiredoxin 6: 117346417, 117346647.
* Lc4Cer <=> 3'-isoLM1. CMP-N-acetylneuraminate + Lc4Cer <=> CMP + 3'-isoLM1 (R06153, EC 2.4.3.6). Catalysed by N-acetyllactosaminide alpha-2,3-sialyltransferase (sialyltransferase 6): ST3GAL3 (117346710); beta-galactoside alpha-2,3-sialyltransferase (sialyltransferase 4C): ST3GAL4 (117347188).
* Lc4Cer <=> IV2Fuc-Lc4Cer. GDP-L-fucose + Lc4Cer <=> GDP + IV2Fuc-Lc4Cer (R06156, EC 2.4.1.69). Catalysed by galactoside 2-L-fucosyltransferase 1/2: 117365462, 117368079, 117368667, 117368675, 117368676, 117368677, 117368679, 117368716, 117368717.
* IV2Fuc-Lc4Cer <=> Type IB glycolipid. UDP-D-galactose + IV2Fuc-Lc4Cer <=> UDP + Type IB glycolipid (R06168, EC 2.4.1.37). Catalysed by histo-blood group ABO system transferase: 117346320, 117346602, 117346605, 117346607, 117346609, 117367697, GBGT1 (117368381).
* (Gal)3 (Glc)1 (GlcNAc)1 (Cer)1 <=> Type IB glycolipid. GDP-L-fucose + G00038 <=> GDP + Type IB glycolipid (R06170, EC 2.4.1.69). Catalysed by galactoside 2-L-fucosyltransferase 1/2: 117365462, 117368079, 117368667, 117368675, 117368676, 117368677, 117368679, 117368716, 117368717.
* Paragloboside <=> nLc5Cer. UDP-N-acetyl-D-glucosamine + Paragloboside <=> UDP + nLc5Cer (R05975, EC 2.4.1.149). Catalysed by N-acetyllactosaminide beta-1,3-N-acetylglucosaminyltransferase: B3GNT2 (117356777); beta-1,3-N-acetylglucosaminyltransferase 3: 117350860, B3GNT3 (117365631), 117365632, 117365798; beta-1,3-N-acetylglucosaminyltransferase 4: B3GNT4 (117364421).
* nLc5Cer <=> nLc6Cer. UDP-D-galactose + nLc5Cer <=> UDP + nLc6Cer (R06033, EC 2.4.1.-). Catalysed by beta-1,4-galactosyltransferase 1: B4GALT1; beta-1,4-galactosyltransferase 3: B4GALT3, 117359521; beta-1,4-galactosyltransferase 4: B4GALT4.
* nLc6Cer <=> (Gal)3 (Glc)1 (GlcNAc)3 (Cer)1. UDP-N-acetyl-D-glucosamine + nLc6Cer <=> UDP + G00077 (R06189, EC 2.4.1.150). Catalysed by N-acetyllactosaminide beta-1,6-N-acetylglucosaminyltransferase: GCNT2 (117355726).
* IV3Gala-nLc4-Cer <=> Type II B antigen. GDP-L-fucose + IV3Gala-nLc4-Cer <=> GDP + Type II B antigen (R06027, EC 2.4.1.-). Catalysed by galactoside 2-L-fucosyltransferase 1/2: 117365462, 117368079, 117368667, 117368675, 117368676, 117368677, 117368679, 117368716, 117368717.
* Paragloboside <=> IV2Fuc-nLc4Cer. GDP-L-fucose + Paragloboside <=> GDP + IV2Fuc-nLc4Cer (R06024, EC 2.4.1.69). Catalysed by galactoside 2-L-fucosyltransferase 1/2: 117365462, 117368079, 117368667, 117368675, 117368676, 117368677, 117368679, 117368716, 117368717.
* IV2Fuc-nLc4Cer <=> Type II B antigen. UDP-D-galactose + IV2Fuc-nLc4Cer <=> UDP + Type II B antigen (R06029, EC 2.4.1.37). Catalysed by histo-blood group ABO system transferase: 117346320, 117346602, 117346605, 117346607, 117346609, 117367697, GBGT1.
* IV2Fuc-nLc4Cer <=> III3,IV2Fuc-nLc4Cer. GDP-L-fucose + IV2Fuc-nLc4Cer <=> GDP + III3,IV2Fuc-nLc4Cer (R06095, EC 2.4.1.152, 2.4.1.65, 2.4.1.-). Catalysed by 4-galactosyl-N-acetylglucosaminide 3-alpha-L-fucosyltransferase: FUT9 (117358075); galactoside alpha-1,3-fucosyltransferase 4: FUT4 (117362670); galactoside alpha-1,3-fucosyltransferase 6: 117352259.
* Paragloboside <=> III3Fuc-nLc4Cer. GDP-L-fucose + Paragloboside <=> GDP + III3Fuc-nLc4Cer (R06025, EC 2.4.1.152, 2.4.1.65, 2.4.1.-). Catalysed by 4-galactosyl-N-acetylglucosaminide 3-alpha-L-fucosyltransferase: FUT9; galactoside alpha-1,3-fucosyltransferase 4: FUT4; galactoside alpha-1,3-fucosyltransferase 6: 117352259.
* Paragloboside <=> IV4Gala-nLc4-Cer. UDP-D-galactose + Paragloboside <=> UDP + IV4Gala-nLc4-Cer (R11375, EC 2.4.1.228). Catalysed by lactosylceramide 4-alpha-galactosyltransferase: A4GALT.
* Paragloboside <=> PX2. UDP-N-acetyl-D-galactosamine + Paragloboside <=> UDP + PX2 (R11378, EC 2.4.1.79). Catalysed by galactosylgalactosylglucosylceramide beta-D-acetylgalactosaminyltransferase: 117366587, 117366589, 117367012.
* L-Fucose <=> L-Fucono-1,5-lactone. L-Fucose + NAD+ <=> L-Fucono-1,5-lactone + NADH + H+ (R08926, EC 1.1.1.122). Catalysed by D-threo-aldose 1-dehydrogenase: HSD17B14.
* Dolichyl diphosphate <=> Dolichyl phosphate. Dolichyl diphosphate + H2O <=> Dolichyl phosphate + Orthophosphate (R01004, EC 3.6.1.43). Catalysed by dolichyldiphosphatase: DOLPP1 (117368098).
* Peptide <=> L-Proline. Peptide + H2O <=> L-Proline + Peptide (R00135, EC 3.4.11.5). Catalysed by cytosol aminopeptidase: LAP3.
* Pyridoxal <=> Pyridoxal phosphate. Pyridoxal phosphate + H2O <=> Pyridoxal + Orthophosphate (R00173, EC 3.1.3.74). Catalysed by pyridoxal phosphatase: PDXP; pyridoxal phosphate phosphatase PHOSPHO2: PHOSPHO2.
* P1,P3-Bis(5'-adenosyl) triphosphate <=> ADP. P1,P3-Bis(5'-adenosyl) triphosphate + H2O <=> ADP + AMP (R00187, EC 3.6.1.29). Catalysed by bis(5'-adenosyl)-triphosphatase: FHIT (117355938); ectonucleotide pyrophosphatase/phosphodiesterase family member 4: ENPP4 (117357095).
* 4-Hydroxy-2-oxoglutarate <=> Glyoxylate. 4-Hydroxy-2-oxoglutarate <=> Pyruvate + Glyoxylate (R00470, EC 4.1.3.16). Catalysed by 4-hydroxy-2-oxoglutarate aldolase: HOGA1.
* L-Asparagine <=> L-Aspartate. L-Asparagine + H2O <=> L-Aspartate + Ammonia (R00485, EC 3.5.1.1). Catalysed by L-asparaginase / beta-aspartyl-peptidase: ASRGL1 (117357555).
* L-Asparagine <=> L-Aspartate. ATP + L-Aspartate + L-Glutamine + H2O <=> AMP + Diphosphate + L-Asparagine + L-Glutamate (R00578, EC 6.3.5.4). Catalysed by asparagine synthase (glutamine-hydrolysing): ASNS (117354127).
* ITP <=> IDP. ITP + H2O <=> IDP + Orthophosphate (R00719, EC 3.6.1.5). Catalysed by apyrase: ENTPD3, ENTPD1, ENTPD8.
* IDP <=> IMP. IDP + H2O <=> IMP + Orthophosphate (R00961, EC 3.6.1.5, 3.6.1.6, 3.6.1.64). Catalysed by apyrase: ENTPD3, ENTPD1, ENTPD8; ectonucleoside triphosphate diphosphohydrolase 5/6: ENTPD6, ENTPD5; soluble calcium-activated nucleotidase 1: CANT1; ectonucleoside triphosphate diphosphohydrolase 4: ENTPD4; U8 snoRNA-decapping enzyme: NUDT16 (117363264).
* ITP <=> IMP. ITP + H2O <=> IMP + Diphosphate (R00720, EC 3.6.1.66). Catalysed by XTP/dITP diphosphohydrolase: ITPA.
* ITP <=> IDP. ATP + IDP <=> ADP + ITP (R00722, EC 2.7.4.6). Catalysed by nucleoside-diphosphate kinase: NME3, NME4, 117353652, NME7, 117360496, NME6, 117368305; adenylate/nucleoside-diphosphate kinase: AK9.
* Ethanol <=> Acetaldehyde. Ethanol + NADP+ <=> Acetaldehyde + NADPH + H+ (R00746, EC 1.1.1.2). Catalysed by alcohol dehydrogenase (NADP+): AKR1A1, 117356745.
* Ethanol <=> Acetaldehyde. Ethanol + NAD+ <=> Acetaldehyde + NADH + H+ (R00754, EC 1.1.1.1). Catalysed by S-(hydroxymethyl)glutathione dehydrogenase / alcohol dehydrogenase: 117366153; alcohol dehydrogenase 1/7: 117356689, 117366111, 117366123, 117366131, 117366141; alcohol dehydrogenase 4: 117366148.
* D-Sorbitol <=> D-Fructose. D-Sorbitol + NAD+ <=> D-Fructose + NADH + H+ (R00875, EC 1.1.1.14). Catalysed by L-iditol 2-dehydrogenase: SORD.
* beta-Alanyl-L-arginine <=> beta-Alanine. ATP + L-Arginine + beta-Alanine <=> ADP + Orthophosphate + beta-Alanyl-L-arginine (R00912, EC 6.3.2.11). Catalysed by carnosine synthase: CARNS1.
* P1,P4-Bis(5'-uridyl) tetraphosphate <=> UTP. P1,P4-Bis(5'-uridyl) tetraphosphate + H2O <=> UTP + UMP (R00969, EC 3.6.1.17). Catalysed by bis(5'-nucleosidyl)-tetraphosphatase: NUDT2.
* Dolichyl phosphate D-mannose <=> GDP-mannose + Dolichyl phosphate. GDP-mannose + Dolichyl phosphate <=> GDP + Dolichyl phosphate D-mannose (R01009, EC 2.4.1.83). Catalysed by dolichol-phosphate mannosyltransferase: DPM1 (117345819); dolichol phosphate-mannose biosynthesis regulatory protein: DPM2; dolichol-phosphate mannosyltransferase subunit 3: DPM3 (117350892).
* D-Ribose <=> D-Ribose 5-phosphate. ATP + D-Ribose <=> ADP + D-Ribose 5-phosphate (R01051, EC 2.7.1.15). Catalysed by ribokinase: RBKS (117358000).
* ADP-ribose <=> D-Ribose 5-phosphate. ADP-ribose + H2O <=> AMP + D-Ribose 5-phosphate (R01054, EC 3.6.1.13, 3.6.1.53). Catalysed by manganese-dependent ADP-ribose/CDP-alcohol diphosphatase: 117367400, ADPRM (117367401); ADP-ribose diphosphatase / 8-oxo-dGDP phosphatase / ADP-D-ribose pyrophosphorylase: NUDT5 (117367023); ADP-ribose diphosphatase: NUDT9 (117361266).
* Histamine <=> L-Histidine. L-Histidine <=> Histamine + CO2 (R01167, EC 4.1.1.22). Catalysed by histidine decarboxylase: HDC (117348715).
* P1,P4-Bis(5'-guanosyl) tetraphosphate <=> GTP. P1,P4-Bis(5'-guanosyl) tetraphosphate + H2O <=> GTP + GMP (R01232, EC 3.6.1.17). Catalysed by bis(5'-nucleosidyl)-tetraphosphatase: NUDT2.
* 2-Oxosuccinamate <=> Oxaloacetate. 2-Oxosuccinamate + H2O <=> Oxaloacetate + Ammonia (R00348, EC 3.5.1.3). Catalysed by omega-amidase: NIT2.
* Acyl-[acyl-carrier protein] <=> trans-2,3-Dehydroacyl-[acyl-carrier protein]. Acyl-[acyl-carrier protein] + NADP+ <=> trans-2,3-Dehydroacyl-[acyl-carrier protein] + NADPH + H+ (R01404, EC 1.3.1.-). Catalysed by fatty acid synthase, animal type: FASN; mitochondrial enoyl-[acyl-carrier protein] reductase / trans-2-enoyl-CoA reductase: 117357258, MECR.
* D-Xylose <=> D-Xylonolactone. D-Xylose + NADP+ <=> D-Xylonolactone + NADPH + H+ (R01430, EC 1.1.1.179). Catalysed by dihydrodiol dehydrogenase / D-xylose 1-dehydrogenase (NADP): DHDH (117367807).
* D-Xylose <=> Xylitol. Xylitol + NADP+ <=> D-Xylose + NADPH + H+ (R01431, EC 1.1.1.21). Catalysed by aldehyde reductase: 117363273.
* Cob(I)alamin <=> Cobamide coenzyme. ATP + Cob(I)alamin <=> Triphosphate + Cobamide coenzyme (R01492, EC 2.5.1.17). Catalysed by cob(I)alamin adenosyltransferase: MMAB.
* Deoxycytidine <=> dCMP. dCMP + H2O <=> Deoxycytidine + Orthophosphate (R01664, EC 3.1.3.5, 3.1.3.89). Catalysed by 5'-nucleotidase: NT5M, 117351967, NT5C1B, NT5C2, 117363070, NT5C1A; 5'-deoxynucleotidase: HDDC2; 5'-nucleotidase: NT5E.
* Deoxycytidine <=> dCMP. ATP + Deoxycytidine <=> ADP + dCMP (R01666, EC 2.7.1.74). Catalysed by deoxycitidine/deoxyadenosine/deoxyguanosine kinase: DCK.
* Butanoic acid <=> Butanoyl-CoA. ATP + Butanoic acid + CoA <=> AMP + Diphosphate + Butanoyl-CoA (R01176, EC 6.2.1.2). Catalysed by medium-chain acyl-CoA synthetase: 117345664, 117369032, 117369244.
* Pyridoxal <=> 4-Pyridoxate. Pyridoxal + Oxygen + H2O <=> 4-Pyridoxate + Hydrogen peroxide (R01709, EC 1.2.3.1). Catalysed by aldehyde oxidase: 117360764, 117361317.
* Pyridoxal <=> Pyridoxamine. Pyridoxamine + H2O + Oxygen <=> Pyridoxal + Ammonia + Hydrogen peroxide (R01710, EC 1.4.3.5). Catalysed by pyridoxamine 5'-phosphate oxidase: PNPO.
* Pyridoxal <=> Pyridoxine. Pyridoxine + Oxygen <=> Pyridoxal + Hydrogen peroxide (R01711, EC 1.4.3.5). Catalysed by pyridoxamine 5'-phosphate oxidase: PNPO.
* (R)-S-Lactoylglutathione <=> (R)-Lactate. (R)-S-Lactoylglutathione + H2O <=> Glutathione + (R)-Lactate (R01736, EC 3.1.2.6). Catalysed by hydroxyacylglutathione hydrolase: 117369241.
* D-Sorbitol <=> alpha-D-Glucose. D-Sorbitol + NADP+ <=> alpha-D-Glucose + NADPH + H+ (R01787, EC 1.1.1.21). Catalysed by aldehyde reductase: 117363273.
* Sedoheptulose <=> Sedoheptulose 7-phosphate. ATP + Sedoheptulose <=> ADP + Sedoheptulose 7-phosphate (R01844, EC 2.7.1.14). Catalysed by sedoheptulokinase: SHPK (117352244).
* D-Glucosamine <=> D-Glucosamine 6-phosphate. ATP + D-Glucosamine <=> ADP + D-Glucosamine 6-phosphate (R01961, EC 2.7.1.1). Catalysed by hexokinase: 117359534, 117359850, HK2.
* Histamine <=> Imidazole-4-acetaldehyde. Histamine + Oxygen + H2O <=> Imidazole-4-acetaldehyde + Ammonia + Hydrogen peroxide (R02150, EC 1.4.3.22). Catalysed by diamine oxidase: AOC1.
* Imidazole-4-acetaldehyde <=> Imidazole-4-acetate. Imidazole-4-acetaldehyde + NAD+ + H2O <=> Imidazole-4-acetate + NADH + H+ (R04065, EC 1.2.1.3). Catalysed by aldehyde dehydrogenase (NAD+): ALDH3A2, ALDH2, ALDH16A1; aldehyde dehydrogenase family 9 member A1: ALDH9A1; aldehyde dehydrogenase family 7 member A1: ALDH7A1.
* Histamine <=> N-Methylhistamine. S-Adenosyl-L-methionine + Histamine <=> S-Adenosyl-L-homocysteine + N-Methylhistamine (R02155, EC 2.1.1.8). Catalysed by histamine N-methyltransferase: HNMT (117361327).
* N-Methylhistamine <=> Methylimidazole acetaldehyde. N-Methylhistamine + H2O + Oxygen <=> Methylimidazole acetaldehyde + Ammonia + Hydrogen peroxide (R04674, EC 1.4.3.22, 1.4.3.4). Catalysed by monoamine oxidase: 117362746, 117363071; diamine oxidase: AOC1.
* Methylimidazole acetaldehyde <=> Methylimidazoleacetic acid. Methylimidazole acetaldehyde + NAD+ + H2O <=> Methylimidazoleacetic acid + NADH + H+ (R04996, EC 1.2.1.5). Catalysed by aldehyde dehydrogenase (NAD(P)+): ALDH3B1.
* 5alpha-Pregnane-3,20-dione <=> Progesterone. 5alpha-Pregnane-3,20-dione + NADP+ <=> Progesterone + NADPH + H+ (R02208, EC 1.3.1.22). Catalysed by 3-oxo-5-alpha-steroid 4-dehydrogenase 2: SRD5A2; 3-oxo-5-alpha-steroid 4-dehydrogenase 3 / polyprenol reductase: SRD5A3.
* Prostaglandin H2 <=> Prostaglandin G2. Prostaglandin H2 + Acceptor + H2O <=> Prostaglandin G2 + Reduced acceptor (R00073, EC 1.14.99.1). Catalysed by prostaglandin-endoperoxide synthase 1: PTGS1 (117368499); prostaglandin-endoperoxide synthase 2: PTGS2 (117368073).
* Prostaglandin G2 <=> Arachidonate. Arachidonate + 2 Oxygen <=> Prostaglandin G2 (R01590, EC 1.14.99.1). Catalysed by prostaglandin-endoperoxide synthase 1: PTGS1; prostaglandin-endoperoxide synthase 2: PTGS2.
* Arachidonate <=> Phosphatidylcholine. Phosphatidylcholine + H2O <=> 1-Acyl-sn-glycero-3-phosphocholine + Arachidonate (R01317, EC 3.1.1.4). Catalysed by secretory phospholipase A2: 117348835, 117349219, 117349220, 117349233, 117349390, PLA2G12B, PLA2G1B, PLA2G3, PLA2G12A, PLA2G10; phospholipase B1, membrane-associated: PLB1, 117364262; cytosolic phospholipase A2: PLA2G4C, PLA2G4D, 117363950, PLA2G4F, PLA2G4A; calcium-independent phospholipase A2: PLA2G6; HRAS-like suppressor 3: 117364525, 117365189, 117366149.
* Arachidonate <=> 12(S)-HPETE. Arachidonate + Oxygen <=> 12(S)-HPETE (R01596, EC 1.13.11.31). Catalysed by arachidonate 12-lipoxygenase: ALOX12 (117350677).
* 12(S)-HPETE <=> Hepoxilin A3 (R07039, EC 5.4.4.7). Catalysed by hydroperoxy icosatetraenoate dehydratase/isomerase: ALOXE3 (117349536).
* 12(S)-HPETE <=> Hepoxilin B3 (R07040, EC 5.4.4.7). Catalysed by hydroperoxy icosatetraenoate dehydratase/isomerase: ALOXE3.
* Arachidonate <=> 14,15-EET. Arachidonate + Oxygen + NADPH + H+ <=> 14,15-EET + NADP+ + H2O (R07048, EC 1.14.14.1). Catalysed by cytochrome P450 family 2 subfamily J: CYP2J2 (117346547); cytochrome P450 family 2 subfamily C8: 117365670.
* 14,15-EET <=> 14,15-DHET. 14,15-EET + H2O <=> 14,15-DHET (R07108, EC 3.3.2.10). Catalysed by soluble epoxide hydrolase / lipid-phosphate phosphatase: EPHX2.
* Arachidonate <=> 11,12-EET. Arachidonate + Oxygen + NADPH + H+ <=> 11,12-EET + NADP+ + H2O (R07050, EC 1.14.14.1). Catalysed by cytochrome P450 family 2 subfamily J: CYP2J2; cytochrome P450 family 2 subfamily C8: 117365670.
* 11,12-EET <=> 11,12-DHET. 11,12-EET + H2O <=> 11,12-DHET (R07109, EC 3.3.2.10). Catalysed by soluble epoxide hydrolase / lipid-phosphate phosphatase: EPHX2.
* Arachidonate <=> 8,9-EET. Arachidonate + Oxygen + NADPH + H+ <=> 8,9-EET + NADP+ + H2O (R07051, EC 1.14.14.1). Catalysed by cytochrome P450 family 2 subfamily J: CYP2J2.
* 8,9-EET <=> 8,9-DHET. 8,9-EET + H2O <=> 8,9-DHET (R07110, EC 3.3.2.10). Catalysed by soluble epoxide hydrolase / lipid-phosphate phosphatase: EPHX2.
* Arachidonate <=> 5,6-EET. Arachidonate + Oxygen + NADPH + H+ <=> 5,6-EET + NADP+ + H2O (R07052, EC 1.14.14.1). Catalysed by cytochrome P450 family 2 subfamily J: CYP2J2.
* 5,6-EET <=> 5,6-DHET. 5,6-EET + H2O <=> 5,6-DHET (R07111, EC 3.3.2.10). Catalysed by soluble epoxide hydrolase / lipid-phosphate phosphatase: EPHX2.
* Prostaglandin H2 <=> Prostaglandin I2 (R02267, EC 5.3.99.4). Catalysed by prostacyclin synthase: PTGIS (117369168).
* Thromboxane A2 <=> Prostaglandin H2. Prostaglandin H2 <=> Thromboxane A2 (R02268, EC 5.3.99.5). Catalysed by thromboxane-A synthase: TBXAS1 (117363864).
* Nicotinamide-beta-riboside <=> Nicotinamide. Nicotinamide-beta-riboside + Orthophosphate <=> Nicotinamide + alpha-D-Ribose 1-phosphate (R02294, EC 2.4.2.1). Catalysed by purine-nucleoside phosphorylase: PNP.
* Nicotinamide-beta-riboside <=> Nicotinamide D-ribonucleotide. Nicotinamide D-ribonucleotide + H2O <=> Nicotinamide-beta-riboside + Orthophosphate (R02323, EC 3.1.3.5). Catalysed by 5'-nucleotidase: NT5M, 117351967, NT5C1B, NT5C2, 117363070, NT5C1A; 5'-nucleotidase: NT5E.
* Nicotinamide D-ribonucleotide <=> NAD+. NAD+ + H2O <=> AMP + Nicotinamide D-ribonucleotide (R00103, EC 3.6.1.22, 3.6.1.9). Catalysed by ectonucleotide pyrophosphatase/phosphodiesterase family member 1/3: ENPP1, ENPP3; NAD+ diphosphatase: NUDT12.
* Nicotinamide D-ribonucleotide <=> NAD+. ATP + Nicotinamide D-ribonucleotide <=> Diphosphate + NAD+ (R00137, EC 2.7.7.1, 2.7.7.18). Catalysed by nicotinamide mononucleotide adenylyltransferase: NMNAT2, RBP7, NMNAT3.
* Nicotinamide D-ribonucleotide <=> Nicotinamide. Nicotinamide D-ribonucleotide + Diphosphate <=> Nicotinamide + 5-Phospho-alpha-D-ribose 1-diphosphate (R01271, EC 2.4.2.12). Catalysed by nicotinamide phosphoribosyltransferase: NAMPT (117367061).
* Nicotinamide-beta-riboside <=> Nicotinamide D-ribonucleotide. ATP + Nicotinamide-beta-riboside <=> ADP + Nicotinamide D-ribonucleotide (R02324, EC 2.7.1.22). Catalysed by nicotinamide/nicotinate riboside kinase: 117348585, NMRK1, 117356555, 117362602, 117364075, NMRK2.
* Bilirubin <=> Bilirubin beta-diglucuronide. 2 UDP-glucuronate + Bilirubin <=> 2 UDP + Bilirubin beta-diglucuronide (R02389, EC 2.4.1.17). Catalysed by glucuronosyltransferase: 117369117.
* Bilirubin <=> Biliverdin. Bilirubin + NAD+ <=> Biliverdin + NADH + H+ (R02391, EC 1.3.1.24). Catalysed by biliverdin reductase: BLVRA (117353855); biliverdin reductase / flavin reductase: BLVRB (117364657).
* Bilirubin <=> Biliverdin. Bilirubin + NADP+ <=> Biliverdin + NADPH + H+ (R02393, EC 1.3.1.24). Catalysed by biliverdin reductase: BLVRA; biliverdin reductase / flavin reductase: BLVRB.
* Cysteamine <=> Hypotaurine. Cysteamine + Oxygen <=> Hypotaurine (R02467, EC 1.13.11.19). Catalysed by cysteamine dioxygenase: ADO (117359661).
* Deoxycytidine <=> Deoxyuridine. Deoxycytidine + H2O <=> Deoxyuridine + Ammonia (R02485, EC 3.5.4.5). Catalysed by cytidine deaminase: CDA; cytidine deaminase: CDADC1.
* Deoxyuridine <=> dUMP. ATP + Deoxyuridine <=> ADP + dUMP (R02099, EC 2.7.1.21). Catalysed by thymidine kinase: TK2, TK1.
* Deoxyuridine <=> dUMP. dUMP + H2O <=> Deoxyuridine + Orthophosphate (R02102, EC 3.1.3.5, 3.1.3.89). Catalysed by 5'-nucleotidase: NT5M, 117351967, NT5C1B, NT5C2, 117363070, NT5C1A; 5'-deoxynucleotidase: HDDC2; 5'-nucleotidase: NT5E.
* Deoxyuridine <=> Uracil. Deoxyuridine + Orthophosphate <=> Uracil + 2-Deoxy-D-ribose 1-phosphate (R02484, EC 2.4.2.3, 2.4.2.4, 2.4.2.1). Catalysed by uridine phosphorylase: UPP1; thymidine phosphorylase: TYMP; purine-nucleoside phosphorylase: PNP.
* (R)-Lactaldehyde <=> Methylglyoxal. (R)-Lactaldehyde + NAD+ <=> Methylglyoxal + NADH + H+ (R02527, EC 1.1.1.79). Catalysed by glyoxylate/hydroxypyruvate reductase: 117346889, 117347215.
* (R)-S-Lactoylglutathione <=> Methylglyoxal. (R)-S-Lactoylglutathione <=> Glutathione + Methylglyoxal (R02530, EC 4.4.1.5). Catalysed by lactoylglutathione lyase: GLO1 (117357120).
* Prostaglandin F2alpha <=> Prostaglandin E2. Prostaglandin F2alpha + NADP+ <=> Prostaglandin E2 + NADPH + H+ (R02581, EC 1.1.1.184, 1.1.1.189). Catalysed by carbonyl reductase 1: 117362569, 117363078, 117363079.
* Prostaglandin E2 <=> Prostaglandin H2. Prostaglandin H2 <=> Prostaglandin E2 (R02265, EC 5.3.99.3). Catalysed by microsomal prostaglandin-E synthase 2: PTGES2 (117367730); microsomal prostaglandin-E synthase 1: 117346829, PTGES (117368140); cytosolic prostaglandin-E synthase: PTGES3 (117357085).
* N-Trimethyl-2-aminoethylphosphonate <=> CMP-N-trimethyl-2-aminoethylphosphonate. CTP + N-Trimethyl-2-aminoethylphosphonate <=> Diphosphate + CMP-N-trimethyl-2-aminoethylphosphonate (R02590, EC 2.7.7.15). Catalysed by choline-phosphate cytidylyltransferase: PCYT1B, PCYT1A.
* CMP-N-trimethyl-2-aminoethylphosphonate <=> Diacylglyceryl-N-trimethyl-2-aminoethylphosphonate. CMP-N-trimethyl-2-aminoethylphosphonate + 1,2-Diacyl-sn-glycerol <=> CMP + Diacylglyceryl-N-trimethyl-2-aminoethylphosphonate (R04922, EC 2.7.8.2). Catalysed by diacylglycerol cholinephosphotransferase: CHPT1; choline/ethanolamine phosphotransferase: CEPT1.
* beta-D-Fructose 2,6-bisphosphate <=> beta-D-Fructose 6-phosphate. beta-D-Fructose 2,6-bisphosphate + H2O <=> beta-D-Fructose 6-phosphate + Orthophosphate (R02731, EC 3.1.3.46). Catalysed by 6-phosphofructo-2-kinase / fructose-2,6-biphosphatase 3: PFKFB3 (117366537); fructose-2,6-bisphosphatase: TIGAR (117364187).
* beta-D-Fructose 6-phosphate <=> alpha-D-Glucose 6-phosphate. alpha-D-Glucose 6-phosphate <=> beta-D-Fructose 6-phosphate (R02740, EC 5.3.1.9). Catalysed by glucose-6-phosphate isomerase: GPI.
* 2-Deoxy-D-ribose 1-phosphate <=> 2-Deoxy-D-ribose 5-phosphate (R02749, EC 5.4.2.7). Catalysed by phosphoglucomutase / phosphopentomutase: PGM2.
* 2-Deoxy-D-ribose 5-phosphate <=> D-Glyceraldehyde 3-phosphate. 2-Deoxy-D-ribose 5-phosphate <=> D-Glyceraldehyde 3-phosphate + Acetaldehyde (R01066, EC 4.1.2.4). Catalysed by deoxyribose-phosphate aldolase: DERA (117363900).
* 2-Deoxy-D-ribose 5-phosphate <=> Deoxyribose. 2-Deoxy-D-ribose 5-phosphate + ADP <=> Deoxyribose + ATP (R02750, EC 2.7.1.15). Catalysed by ribokinase: RBKS.
* 3-Oxoacyl-[acyl-carrier protein] <=> (3R)-3-Hydroxyacyl-[acyl-carrier protein]. (3R)-3-Hydroxyacyl-[acyl-carrier protein] + NADP+ <=> 3-Oxoacyl-[acyl-carrier protein] + NADPH + H+ (R02767, EC 1.1.1.-). Catalysed by carbonyl reductase 4 / 3-oxoacyl-[acyl-carrier protein] reductase beta subunit: CBR4.
